Lactobacillus paracasei strain 1316.rep2_LPAR (Tjmoutinho/Lactobacillus): Atrazine degradation
Organism: Lacticaseibacillus paracasei
4 reactions and 2 genes.
The model file names no subsystems; reactions are grouped by the subsystem or pathway that their identifiers have in BiGG, VMH, KEGG or MetaCyc, so a group may be only a fragment of its pathway.

1. rxn04779 (rxn04779_c), EC 3.5.4.-
   H2O + H+ + Cyromazine <=> NH3 + N-Cyclopropylammeline  (cytosol)
   Genes: 1597_._18_._peg_._2172

2. rxn04780 (rxn04780_c), EC 3.5.4.-
   H2O + H+ + N-Cyclopropylammeline <=> NH3 + N-Cyclopropylammelide  (cytosol)
   Genes: 1597_._18_._peg_._2172

3. rxn04781 (rxn04781_c), EC 3.5.4.-
   H2O + H+ + N-Cyclopropylammelide <=> Cyanuric acid + Cyclopropylamine  (cytosol)
   Genes: 1597_._18_._peg_._2172

4. biuret amidohydrolase (rxn03849_c), EC 3.5.1.84
   H2O + Biuret <=> NH3 + Allophanate  (cytosol)
   Genes: 1597_._18_._peg_._182